AGORA2 Escherichia coli 2731150: Transport, periplasmatic (part 2 of 6)
Organism: Escherichia coli 2731150
1153 reactions.

reaction | equation | compartment | EC | gene rule | PMID
L-alanyl-L-glutamate transport via ABC system, periplasmatic | L-alanyl-L-glutamate [periplasm] + ATP [cytosol] + Water [cytosol] → ADP [cytosol] + L-alanyl-L-glutamate [cytosol] + proton [cytosol] + hydrogenphosphate [cytosol] | several | - | - | -
L-alanylglycine diffusion extracellular to periplasm | L-alanylglycine [extracellular space] ⇌ L-alanylglycine [periplasm] | several | - | - | -
L-alanylglycine transport via ABC system, periplasmatic | L-alanylglycine [periplasm] + ATP [cytosol] + Water [cytosol] → ADP [cytosol] + L-alanylglycine [cytosol] + proton [cytosol] + hydrogenphosphate [cytosol] | several | - | - | -
L-alanyl-L-histidine diffusion extracellular to periplasm | L-alanyl-L-histidine [extracellular space] ⇌ L-alanyl-L-histidine [periplasm] | several | - | - | -
L-alanyl-L-histidine transport via ABC system, periplasmatic | L-alanyl-L-histidine [periplasm] + ATP [cytosol] + Water [cytosol] → ADP [cytosol] + L-alanyl-L-histidine [cytosol] + proton [cytosol] + hydrogenphosphate [cytosol] | several | - | - | -
L-alanyl-L-leucine diffusion extracellular to periplasm | L-alanyl-L-leucine [extracellular space] ⇌ L-alanyl-L-leucine [periplasm] | several | - | - | -
L-alanyl-L-leucine transport via ABC system, periplasmatic | L-alanyl-L-leucine [periplasm] + ATP [cytosol] + Water [cytosol] → ADP [cytosol] + L-alanyl-L-leucine [cytosol] + proton [cytosol] + hydrogenphosphate [cytosol] | several | - | - | -
L-alanyl-L-threonine diffusion extracellular to periplasm | L-alanyl-L-threonine [extracellular space] ⇌ L-alanyl-L-threonine [periplasm] | several | - | - | -
L-alanyl-L-threonine transport via ABC system, periplasmatic | L-alanyl-L-threonine [periplasm] + ATP [cytosol] + Water [cytosol] → ADP [cytosol] + L-alanyl-L-threonine [cytosol] + proton [cytosol] + hydrogenphosphate [cytosol] | several | - | - | -
D-alanine diffusion extracellular to periplasm | D-alanine [extracellular space] ⇌ D-alanine [periplasm] | several | - | - | -
D-Alanine Transport via Proton Symport, periplasmatic | D-alanine [periplasm] + proton [periplasm] ⇌ D-alanine [cytosol] + proton [cytosol] | several | - | - | -
L-alanine diffusion extracellular to periplasm | L-alanine [extracellular space] ⇌ L-alanine [periplasm] | several | - | - | -
Transport of Alanine via Pat4, periplasmatic | L-alanine [periplasm] ⇌ L-alanine [cytosol] | several | - | - | -
L-alanine transport in via proton symport, periplasmatic | L-alanine [periplasm] + proton [periplasm] → L-alanine [cytosol] + proton [cytosol] | several | - | - | -
4-Hydroxyalprazolam Glucuronide diffusion extracellular to periplasm | 4-Hydroxyalprazolam Glucuronide [extracellular space] ⇌ 4-Hydroxyalprazolam Glucuronide [periplasm] | several | - | - | -
Glucuronate transport in via proton symport 4-Hydroxyalprazolam Glucuronide, periplasmatic | 4-Hydroxyalprazolam Glucuronide [periplasm] + proton [periplasm] → 4-Hydroxyalprazolam Glucuronide [cytosol] + proton [cytosol] | several | - | - | -
beta-glucuronidase reaction product export 4-Hydroxyalprazolam, periplasmatic | 4-Hydroxyalprazolam [cytosol] → 4-Hydroxyalprazolam [periplasm] | several | - | - | -
4-Hydroxyalprazolam diffusion extracellular to periplasm | 4-Hydroxyalprazolam [extracellular space] ⇌ 4-Hydroxyalprazolam [periplasm] | several | - | - | -
Alpha-Hydroxyalprazolam Glucuronide diffusion extracellular to periplasm | Alpha-Hydroxyalprazolam Glucuronide [extracellular space] ⇌ Alpha-Hydroxyalprazolam Glucuronide [periplasm] | several | - | - | -
Glucuronate transport in via proton symport Alpha-Hydroxyalprazolam Glucuronide, periplasmatic | Alpha-Hydroxyalprazolam Glucuronide [periplasm] + proton [periplasm] → Alpha-Hydroxyalprazolam Glucuronide [cytosol] + proton [cytosol] | several | - | - | -
beta-glucuronidase reaction product export Alpha-Hydroxyalprazolam, periplasmatic | Alpha-Hydroxyalprazolam [cytosol] → Alpha-Hydroxyalprazolam [periplasm] | several | - | - | -
Alpha-Hydroxyalprazolam diffusion extracellular to periplasm | Alpha-Hydroxyalprazolam [extracellular space] ⇌ Alpha-Hydroxyalprazolam [periplasm] | several | - | - | -
Desmethylalfentanil Glucuronide (AM14 Glucuronide) diffusion extracellular to periplasm | Desmethylalfentanil Glucuronide (AM14 Glucuronide) [extracellular space] ⇌ Desmethylalfentanil Glucuronide (AM14 Glucuronide) [periplasm] | several | - | - | -
Glucuronate transport in via proton symport Desmethylalfentanil Glucuronide (AM14 Glucuronide), periplasmatic | Desmethylalfentanil Glucuronide (AM14 Glucuronide) [periplasm] + proton [periplasm] → Desmethylalfentanil Glucuronide (AM14 Glucuronide) [cytosol] + proton [cytosol] | several | - | - | -
beta-glucuronidase reaction product export Desmethylalfentanil (AM14), periplasmatic | Desmethylalfentanil (AM14) [cytosol] → Desmethylalfentanil (AM14) [periplasm] | several | - | - | -
Desmethylalfentanil (AM14) diffusion extracellular to periplasm | Desmethylalfentanil (AM14) [extracellular space] ⇌ Desmethylalfentanil (AM14) [periplasm] | several | - | - | -
beta-glucuronidase reaction product export AM1c (cyclosporine), periplasmatic | AM1c (cyclosporine) [cytosol] → AM1c (cyclosporine) [periplasm] | several | - | - | -
AM1c (cyclosporine) diffusion extracellular to periplasm | AM1c (cyclosporine) [extracellular space] ⇌ AM1c (cyclosporine) [periplasm] | several | - | - | -
AM1c-glucuronide (cyclosporine) diffusion extracellular to periplasm | AM1c-glucuronide (cyclosporine) [extracellular space] ⇌ AM1c-glucuronide (cyclosporine) [periplasm] | several | - | - | -
Glucuronate transport in via proton symport AM1c-glucuronide (cyclosporine), periplasmatic | AM1c-glucuronide (cyclosporine) [periplasm] + proton [periplasm] → AM1c-glucuronide (cyclosporine) [cytosol] + proton [cytosol] | several | - | - | -
N-(4-Hydroxyphenyl)Propanamide Glucuronide (AM5 Glucuronide) diffusion extracellular to periplasm | N-(4-Hydroxyphenyl)Propanamide Glucuronide (AM5 Glucuronide) [extracellular space] ⇌ N-(4-Hydroxyphenyl)Propanamide Glucuronide (AM5 Glucuronide) [periplasm] | several | - | - | -
Glucuronate transport in via proton symport N-(4-Hydroxyphenyl)Propanamide Glucuronide (AM5 Glucuronide), periplasmatic | N-(4-Hydroxyphenyl)Propanamide Glucuronide (AM5 Glucuronide) [periplasm] + proton [periplasm] → N-(4-Hydroxyphenyl)Propanamide Glucuronide (AM5 Glucuronide) [cytosol] + proton [cytosol] | several | - | - | -
beta-glucuronidase reaction product export N-(4-Hydroxyphenyl)Propanamide (AM5), periplasmatic | N-(4-Hydroxyphenyl)Propanamide (AM5) [cytosol] → N-(4-Hydroxyphenyl)Propanamide (AM5) [periplasm] | several | - | - | -
N-(4-Hydroxyphenyl)Propanamide (AM5) diffusion extracellular to periplasm | N-(4-Hydroxyphenyl)Propanamide (AM5) [extracellular space] ⇌ N-(4-Hydroxyphenyl)Propanamide (AM5) [periplasm] | several | - | - | -
Desmethylnoralfentanil Glucuronide (AM6 Glucuronide) diffusion extracellular to periplasm | Desmethylnoralfentanil Glucuronide (AM6 Glucuronide) [extracellular space] ⇌ Desmethylnoralfentanil Glucuronide (AM6 Glucuronide) [periplasm] | several | - | - | -
Glucuronate transport in via proton symport Desmethylnoralfentanil Glucuronide (AM6 Glucuronide), periplasmatic | Desmethylnoralfentanil Glucuronide (AM6 Glucuronide) [periplasm] + proton [periplasm] → Desmethylnoralfentanil Glucuronide (AM6 Glucuronide) [cytosol] + proton [cytosol] | several | - | - | -
beta-glucuronidase reaction product export Desmethylnoralfentanil (AM6), periplasmatic | Desmethylnoralfentanil (AM6) [cytosol] → Desmethylnoralfentanil (AM6) [periplasm] | several | - | - | -
Desmethylnoralfentanil (AM6) diffusion extracellular to periplasm | Desmethylnoralfentanil (AM6) [extracellular space] ⇌ Desmethylnoralfentanil (AM6) [periplasm] | several | - | - | -
Carboxylamiodarone Glucuronide (M19) diffusion extracellular to periplasm | Carboxylamiodarone Glucuronide (M19) [extracellular space] ⇌ Carboxylamiodarone Glucuronide (M19) [periplasm] | several | - | - | -
Glucuronate transport in via proton symport Carboxylamiodarone Glucuronide (M19), periplasmatic | Carboxylamiodarone Glucuronide (M19) [periplasm] + proton [periplasm] → Carboxylamiodarone Glucuronide (M19) [cytosol] + proton [cytosol] | several | - | - | -
beta-glucuronidase reaction product export Carboxylamiodarone (M12), periplasmatic | Carboxylamiodarone (M12) [cytosol] → Carboxylamiodarone (M12) [periplasm] | several | - | - | -
Carboxylamiodarone (M12) diffusion extracellular to periplasm | Carboxylamiodarone (M12) [extracellular space] ⇌ Carboxylamiodarone (M12) [periplasm] | several | - | - | -
Amiodarone Glucuronide (M16) diffusion extracellular to periplasm | Amiodarone Glucuronide (M16) [extracellular space] ⇌ Amiodarone Glucuronide (M16) [periplasm] | several | - | - | -
Glucuronate transport in via proton symport Amiodarone Glucuronide (M16), periplasmatic | Amiodarone Glucuronide (M16) [periplasm] + proton [periplasm] → Amiodarone Glucuronide (M16) [cytosol] + proton [cytosol] | several | - | - | -
beta-glucuronidase reaction product export Amiodarone, periplasmatic | Amiodarone [cytosol] → Amiodarone [periplasm] | several | - | - | -
Amiodarone diffusion extracellular to periplasm | Amiodarone [extracellular space] ⇌ Amiodarone [periplasm] | several | - | - | -
Amantadine M6 Glucuronide diffusion extracellular to periplasm | Amantadine M6 Glucuronide [extracellular space] ⇌ Amantadine M6 Glucuronide [periplasm] | several | - | - | -
Glucuronate transport in via proton symport Amantadine M6 Glucuronide, periplasmatic | Amantadine M6 Glucuronide [periplasm] + proton [periplasm] → Amantadine M6 Glucuronide [cytosol] + proton [cytosol] | several | - | - | -
beta-glucuronidase reaction product export Oxidation Product Of M3 M6, periplasmatic | Oxidation Product Of M3 M6 [cytosol] → Oxidation Product Of M3 M6 [periplasm] | several | - | - | -
Oxidation Product Of M3 M6 diffusion extracellular to periplasm | Oxidation Product Of M3 M6 [extracellular space] ⇌ Oxidation Product Of M3 M6 [periplasm] | several | - | - | -
4-Aminobenzoylglycine Glucuronide diffusion extracellular to periplasm | 4-Aminobenzoylglycine Glucuronide [extracellular space] ⇌ 4-Aminobenzoylglycine Glucuronide [periplasm] | several | - | - | -
Glucuronate transport in via proton symport 4-Aminobenzoylglycine Glucuronide, periplasmatic | 4-Aminobenzoylglycine Glucuronide [periplasm] + proton [periplasm] → 4-Aminobenzoylglycine Glucuronide [cytosol] + proton [cytosol] | several | - | - | -
beta-glucuronidase reaction product export 4-Aminobenzoylglycine, periplasmatic | 4-Aminobenzoylglycine [cytosol] → 4-Aminobenzoylglycine [periplasm] | several | - | - | -
4-Aminobenzoylglycine diffusion extracellular to periplasm | 4-Aminobenzoylglycine [extracellular space] ⇌ 4-Aminobenzoylglycine [periplasm] | several | - | - | -
7-Amino Nitrozepam diffusion extracellular to periplasm | 7-Amino Nitrozepam [extracellular space] ⇌ 7-Amino Nitrozepam [periplasm] | several | - | - | -
L-arabinose diffusion extracellular to periplasm | L-arabinose [extracellular space] ⇌ L-arabinose [periplasm] | several | - | - | -
L-arabinose transport via ABC system, periplasmatic | L-arabinose [periplasm] + ATP [cytosol] + Water [cytosol] → ADP [cytosol] + L-arabinose [cytosol] + proton [cytosol] + hydrogenphosphate [cytosol] | several | 3.6.3.17 | - | -
Arbutin diffusion extracellular to periplasm | Arbutin [extracellular space] ⇌ Arbutin [periplasm] | several | - | - | -
arbutin transport via PEP:Pyr PTS, periplasmatic | Arbutin [periplasm] + Phosphoenolpyruvate [cytosol] → Arbutin 6-phosphate [cytosol] + Pyruvate [cytosol] | several | - | - | -
L-arginine diffusion extracellular to periplasm | L-arginine [extracellular space] ⇌ L-arginine [periplasm] | several | - | - | -
Y+Lat2 Utilized Transport, periplasmatic | L-arginine [periplasm] + Ornithine [cytosol] ⇌ L-arginine [cytosol] + Ornithine [periplasm] | several | - | - | -
ornithine transport via ABC system, periplasmatic | ATP [cytosol] + Water [cytosol] + Ornithine [periplasm] → ADP [cytosol] + proton [cytosol] + Ornithine [cytosol] + hydrogenphosphate [cytosol] | several | 3.6.3.21 | - | -
putrescine/ornithine antiporter, periplasmatic | Ornithine [cytosol] + Putrescine [periplasm] ⇌ Ornithine [periplasm] + Putrescine [cytosol] | several | - | - | -
Ornithine diffusion extracellular to periplasm | Ornithine [extracellular space] ⇌ Ornithine [periplasm] | several | - | - | -
putrescine excretion (cytosol to extracellular), periplasmatic | Putrescine [cytosol] → Putrescine [periplasm] | several | - | - | -
Putrescine-ABC transport, periplasmatic | ATP [cytosol] + Water [cytosol] + Putrescine [periplasm] → ADP [cytosol] + proton [cytosol] + hydrogenphosphate [cytosol] + Putrescine [cytosol] | several | 3.6.3.31 | - | -
putrescine transport in via proton symport, periplasmatic | proton [periplasm] + Putrescine [periplasm] → proton [cytosol] + Putrescine [cytosol] | several | - | - | -
Putrescine diffusion extracellular to periplasm | Putrescine [extracellular space] ⇌ Putrescine [periplasm] | several | - | - | -
L-asparagine diffusion extracellular to periplasm | L-asparagine [extracellular space] ⇌ L-asparagine [periplasm] | several | - | - | -
L-asparagine reversible transport via proton symport, periplasmatic | L-asparagine [periplasm] + proton [periplasm] ⇌ L-asparagine [cytosol] + proton [cytosol] | several | - | - | -
arsenite diffusion extracellular to periplasm | arsenite [extracellular space] ⇌ arsenite [periplasm] | several | - | - | -
arsenite transport via diffusion, periplasmatic | arsenite [periplasm] ⇌ arsenite [cytosol] | several | - | - | -
arsenate diffusion extracellular to periplasm | arsenate [extracellular space] ⇌ arsenate [periplasm] | several | - | - | -
Arsenate transport via permease, periplasmatic | arsenate [periplasm] ⇌ arsenate [cytosol] | several | - | - | -
L-aspartate diffusion extracellular to periplasm | L-aspartate [extracellular space] ⇌ L-aspartate [periplasm] | several | - | - | -
L-aspartate transport via ABC system, periplasmatic | L-aspartate [periplasm] + ATP [cytosol] + Water [cytosol] → ADP [cytosol] + L-aspartate [cytosol] + proton [cytosol] + hydrogenphosphate [cytosol] | several | 3.6.3.21 | - | -
Aspartate transport via proton symport (2 H) irreversible, periplasmatic | L-aspartate [periplasm] + 2 proton [periplasm] → L-aspartate [cytosol] + 2 proton [cytosol] | several | - | - | -
L-asparate transport via proton symport (3 H), periplasmatic | L-aspartate [periplasm] + 3 proton [periplasm] → L-aspartate [cytosol] + 3 proton [cytosol] | several | - | - | -
beta-glucuronidase reaction product export atorvastatin-acid, periplasmatic | atorvastatin-acid [cytosol] → atorvastatin-acid [periplasm] | several | - | - | -
atorvastatin-acid diffusion extracellular to periplasm | atorvastatin-acid [extracellular space] ⇌ atorvastatin-acid [periplasm] | several | - | - | -
atorvastatin-acyl-glucuronide / G2 diffusion extracellular to periplasm | atorvastatin-acyl-glucuronide / G2 [extracellular space] ⇌ atorvastatin-acyl-glucuronide / G2 [periplasm] | several | - | - | -
Glucuronate transport in via proton symport atorvastatin-acyl-glucuronide / G2, periplasmatic | atorvastatin-acyl-glucuronide / G2 [periplasm] + proton [periplasm] → atorvastatin-acyl-glucuronide / G2 [cytosol] + proton [cytosol] | several | - | - | -
atorvastatin-ether-glucuronide -G1 diffusion extracellular to periplasm | atorvastatin-ether-glucuronide -G1 [extracellular space] ⇌ atorvastatin-ether-glucuronide -G1 [periplasm] | several | - | - | -
Glucuronate transport in via proton symport atorvastatin-ether-glucuronide -G1, periplasmatic | atorvastatin-ether-glucuronide -G1 [periplasm] + proton [periplasm] → atorvastatin-ether-glucuronide -G1 [cytosol] + proton [cytosol] | several | - | - | -
atorvastatin-lactone-ether-glucuronide / G3 diffusion extracellular to periplasm | atorvastatin-lactone-ether-glucuronide / G3 [extracellular space] ⇌ atorvastatin-lactone-ether-glucuronide / G3 [periplasm] | several | - | - | -
Glucuronate transport in via proton symport atorvastatin-lactone-ether-glucuronide / G3, periplasmatic | atorvastatin-lactone-ether-glucuronide / G3 [periplasm] + proton [periplasm] → atorvastatin-lactone-ether-glucuronide / G3 [cytosol] + proton [cytosol] | several | - | - | -
beta-glucuronidase reaction product export atorvastatin-lactone, periplasmatic | atorvastatin-lactone [cytosol] → atorvastatin-lactone [periplasm] | several | - | - | -
atorvastatin-lactone diffusion extracellular to periplasm | atorvastatin-lactone [extracellular space] ⇌ atorvastatin-lactone [periplasm] | several | - | - | -
Bis-(P-Hydroxy-Phenyl)-Pyridyl-2-Methane Glucuronide diffusion extracellular to periplasm | Bis-(P-Hydroxy-Phenyl)-Pyridyl-2-Methane Glucuronide [extracellular space] ⇌ Bis-(P-Hydroxy-Phenyl)-Pyridyl-2-Methane Glucuronide [periplasm] | several | - | - | -
Glucuronate transport in via proton symport Bis-(P-Hydroxy-Phenyl)-Pyridyl-2-Methane Glucuronide, periplasmatic | Bis-(P-Hydroxy-Phenyl)-Pyridyl-2-Methane Glucuronide [periplasm] + proton [periplasm] → Bis-(P-Hydroxy-Phenyl)-Pyridyl-2-Methane Glucuronide [cytosol] + proton [cytosol] | several | - | - | -
beta-glucuronidase reaction product export (Bis-(P-Hydroxyphenyl)-Pyridyl-2-Methane, periplasmatic | (Bis-(P-Hydroxyphenyl)-Pyridyl-2-Methane [cytosol] → (Bis-(P-Hydroxyphenyl)-Pyridyl-2-Methane [periplasm] | several | - | - | -
(Bis-(P-Hydroxyphenyl)-Pyridyl-2-Methane diffusion extracellular to periplasm | (Bis-(P-Hydroxyphenyl)-Pyridyl-2-Methane [extracellular space] ⇌ (Bis-(P-Hydroxyphenyl)-Pyridyl-2-Methane [periplasm] | several | - | - | -
beta-glucuronidase reaction product export BILR 355, periplasmatic | BILR 355 [cytosol] → BILR 355 [periplasm] | several | - | - | -
BILR 355 diffusion extracellular to periplasm | BILR 355 [extracellular space] ⇌ BILR 355 [periplasm] | several | - | - | -
BILR M10 diffusion extracellular to periplasm | BILR M10 [extracellular space] ⇌ BILR M10 [periplasm] | several | - | - | -
Glucuronate transport in via proton symport BILR M10, periplasmatic | BILR M10 [periplasm] + proton [periplasm] → BILR M10 [cytosol] + proton [cytosol] | several | - | - | -
BILR M12 diffusion extracellular to periplasm | BILR M12 [extracellular space] ⇌ BILR M12 [periplasm] | several | - | - | -
Glucuronate transport in via proton symport BILR M12, periplasmatic | BILR M12 [periplasm] + proton [periplasm] → BILR M12 [cytosol] + proton [cytosol] | several | - | - | -
beta-glucuronidase reaction product export BILR M14, periplasmatic | BILR M14 [cytosol] → BILR M14 [periplasm] | several | - | - | -
BILR M14 diffusion extracellular to periplasm | BILR M14 [extracellular space] ⇌ BILR M14 [periplasm] | several | - | - | -
BILR M15 diffusion extracellular to periplasm | BILR M15 [extracellular space] ⇌ BILR M15 [periplasm] | several | - | - | -
Glucuronate transport in via proton symport BILR M15, periplasmatic | BILR M15 [periplasm] + proton [periplasm] → BILR M15 [cytosol] + proton [cytosol] | several | - | - | -
BILR M16 diffusion extracellular to periplasm | BILR M16 [extracellular space] ⇌ BILR M16 [periplasm] | several | - | - | -
Glucuronate transport in via proton symport BILR M16, periplasmatic | BILR M16 [periplasm] + proton [periplasm] → BILR M16 [cytosol] + proton [cytosol] | several | - | - | -
beta-glucuronidase reaction product export BILR M7, periplasmatic | BILR M7 [cytosol] → BILR M7 [periplasm] | several | - | - | -
BILR M7 diffusion extracellular to periplasm | BILR M7 [extracellular space] ⇌ BILR M7 [periplasm] | several | - | - | -
Bosentan Glucuronide diffusion extracellular to periplasm | Bosentan Glucuronide [extracellular space] ⇌ Bosentan Glucuronide [periplasm] | several | - | - | -
Glucuronate transport in via proton symport Bosentan Glucuronide, periplasmatic | Bosentan Glucuronide [periplasm] + proton [periplasm] → Bosentan Glucuronide [cytosol] + proton [cytosol] | several | - | - | -
beta-glucuronidase reaction product export Bosentan, periplasmatic | Bosentan [cytosol] → Bosentan [periplasm] | several | - | - | -
Bosentan diffusion extracellular to periplasm | Bosentan [extracellular space] ⇌ Bosentan [periplasm] | several | - | - | -
Biotin diffusion extracellular to periplasm | Biotin [extracellular space] ⇌ Biotin [periplasm] | several | - | - | -
Biotin uptake via permease (reversible), periplasmatic | Biotin [periplasm] ⇌ Biotin [cytosol] | several | - | - | -
butanesulfonate diffusion extracellular to periplasm | butanesulfonate [extracellular space] ⇌ butanesulfonate [periplasm] | several | - | - | -
butanesulfonate transport via ABC system, periplasmatic | ATP [cytosol] + butanesulfonate [periplasm] + Water [cytosol] → ADP [cytosol] + butanesulfonate [cytosol] + proton [cytosol] + hydrogenphosphate [cytosol] | several | - | - | -
butyrate diffusion extracellular to periplasm | Butyrate [extracellular space] ⇌ Butyrate [periplasm] | several | - | - | -
Butyrate Transport via Proton Symport, Reversible, periplasmatic | Butyrate [periplasm] + proton [periplasm] ⇌ Butyrate [cytosol] + proton [cytosol] | several | - | - | -
Benzamide transport via proton symport, periplasm | Benzamide [periplasm] + proton [periplasm] ⇌ Benzamide [cytosol] + proton [cytosol] | several | - | - | -
Benzoic Acid Glucuronide diffusion extracellular to periplasm | Benzoic Acid Glucuronide [extracellular space] ⇌ Benzoic Acid Glucuronide [periplasm] | several | - | - | -
Glucuronate transport in via proton symport Benzoic Acid Glucuronide, periplasmatic | Benzoic Acid Glucuronide [periplasm] + proton [periplasm] → Benzoic Acid Glucuronide [cytosol] + proton [cytosol] | several | - | - | -
beta-glucuronidase reaction product export Benzoate, periplasmatic | benzoate [cytosol] → benzoate [periplasm] | several | - | - | -
benzoate diffusion extracellular to periplasm | benzoate [extracellular space] ⇌ benzoate [periplasm] | several | - | - | -
chenodeoxycholate diffusion extracellular to periplasm | chenodeoxycholate [extracellular space] ⇌ chenodeoxycholate [periplasm] | several | - | - | -
Bile acid transport, chenodeoxycholate, periplasmatic | chenodeoxycholate [periplasm] + proton [periplasm] ⇌ chenodeoxycholate [cytosol] + proton [cytosol] | several | - | - | -
calcium(2+) diffusion extracellular to periplasm | calcium(2+) [extracellular space] ⇌ calcium(2+) [periplasm] | several | 3.6.3.8 | - | -
Calcium transport via proton antiport, irreversible, periplasmatic | calcium(2+) [periplasm] + proton [cytosol] → calcium(2+) [cytosol] + proton [periplasm] | several | - | - | -
S-carboxy ibuprofen glucuronide diffusion extracellular to periplasm | S-carboxy ibuprofen glucuronide [extracellular space] ⇌ S-carboxy ibuprofen glucuronide [periplasm] | several | - | - | -
Glucuronate transport in via proton symport (in),S-carboxy ibuprofen glucuronide, periplasmatic | S-carboxy ibuprofen glucuronide [periplasm] + proton [periplasm] → S-carboxy ibuprofen glucuronide [cytosol] + proton [cytosol] | several | - | - | -
beta-glucuronidase reaction product export,S-carboxy ibuprofen, periplasmatic | S-carboxy ibuprofen [cytosol] → S-carboxy ibuprofen [periplasm] | several | - | - | -
S-carboxy ibuprofen diffusion extracellular to periplasm | S-carboxy ibuprofen [extracellular space] ⇌ S-carboxy ibuprofen [periplasm] | several | - | - | -
Cob(I)alamin diffusion extracellular to periplasm | Cob(I)alamin [extracellular space] ⇌ Cob(I)alamin [periplasm] | several | - | - | -
Cob(1)alamin transport via ABC system, periplasmatic | ATP [cytosol] + Cob(I)alamin [periplasm] + Water [cytosol] → ADP [cytosol] + Cob(I)alamin [cytosol] + proton [cytosol] + hydrogenphosphate [cytosol] | several | 3.6.3.33 | - | -
Cobalamin secretion, periplasmatic | Cob(I)alamin [cytosol] → Cob(I)alamin [periplasm] | several | - | - | -
Cob(II)alamin diffusion extracellular to periplasm | Cob(II)alamin [extracellular space] ⇌ Cob(II)alamin [periplasm] | several | - | - | -
Cob(II)alamin transport via ABC system, periplasmatic | ATP [cytosol] + Cob(II)alamin [periplasm] + Water [cytosol] → ADP [cytosol] + Cob(II)alamin [cytosol] + proton [cytosol] + hydrogenphosphate [cytosol] | several | - | - | -
Carbamazepine Glucuronide diffusion extracellular to periplasm | Carbamazepine Glucuronide [extracellular space] ⇌ Carbamazepine Glucuronide [periplasm] | several | - | - | -
Glucuronate transport in via proton symport Carbamazepine Glucuronide, periplasmatic | Carbamazepine Glucuronide [periplasm] + proton [periplasm] → Carbamazepine Glucuronide [cytosol] + proton [cytosol] | several | - | - | -
beta-glucuronidase reaction product export Carbamazepine, periplasmatic | Carbamazepine [cytosol] → Carbamazepine [periplasm] | several | - | - | -
Carbamazepine diffusion extracellular to periplasm | Carbamazepine [extracellular space] ⇌ Carbamazepine [periplasm] | several | - | - | -
cadmium transport out via ABC system, periplasmatic | ATP [cytosol] + Cadmium [cytosol] + Water [cytosol] → ADP [cytosol] + Cadmium [periplasm] + proton [cytosol] + hydrogenphosphate [cytosol] | several | - | - | -
Cadmium diffusion extracellular to periplasm | Cadmium [extracellular space] ⇌ Cadmium [periplasm] | several | - | - | -
CD6168 Glucuronide diffusion extracellular to periplasm | CD6168 Glucuronide [extracellular space] ⇌ CD6168 Glucuronide [periplasm] | several | - | - | -
Glucuronate transport in via proton symport CD6168 Glucuronide, periplasmatic | CD6168 Glucuronide [periplasm] + proton [periplasm] → CD6168 Glucuronide [cytosol] + proton [cytosol] | several | - | - | -
beta-glucuronidase reaction product export CD6168, periplasmatic | CD6168 [cytosol] → CD6168 [periplasm] | several | - | - | -
CD6168 diffusion extracellular to periplasm | CD6168 [extracellular space] ⇌ CD6168 [periplasm] | several | - | - | -
L-cysteinylglycine diffusion extracellular to periplasm | L-cysteinylglycine [extracellular space] ⇌ L-cysteinylglycine [periplasm] | several | - | - | -
L-cysteinylglycine transport via ABC system, periplasmatic | ATP [cytosol] + L-cysteinylglycine [periplasm] + Water [cytosol] → ADP [cytosol] + L-cysteinylglycine [cytosol] + proton [cytosol] + hydrogenphosphate [cytosol] | several | - | - | -
Chloramphenicol 3-Glucuronide diffusion extracellular to periplasm | Chloramphenicol 3-Glucuronide [extracellular space] ⇌ Chloramphenicol 3-Glucuronide [periplasm] | several | - | - | -
Glucuronate transport in via proton symport Chloramphenicol 3-Glucuronide, periplasmatic | Chloramphenicol 3-Glucuronide [periplasm] + proton [periplasm] → Chloramphenicol 3-Glucuronide [cytosol] + proton [cytosol] | several | - | - | -
beta-glucuronidase reaction product export Chloramphenicol, periplasmatic | Chloramphenicol [cytosol] → Chloramphenicol [periplasm] | several | - | - | -
Chloramphenicol diffusion extracellular to periplasm | Chloramphenicol [extracellular space] ⇌ Chloramphenicol [periplasm] | several | - | - | -
Cholate diffusion extracellular to periplasm | Cholate [extracellular space] ⇌ Cholate [periplasm] | several | - | - | -
Bile acid transport, cholate, periplasmatic | Cholate [periplasm] + proton [periplasm] ⇌ Cholate [cytosol] + proton [cytosol] | several | - | - | -
Choline diffusion extracellular to periplasm | Choline [extracellular space] ⇌ Choline [periplasm] | several | - | - | -
choline transport via proton symport, reversible, periplasmatic | Choline [periplasm] + proton [periplasm] ⇌ Choline [cytosol] + proton [cytosol] | several | - | - | -
Citrate diffusion extracellular to periplasm | Citrate [extracellular space] ⇌ Citrate [periplasm] | several | - | - | -
Citrate transport via succinate antiport, periplasmatic | Citrate [periplasm] + Succinate [cytosol] ⇌ Citrate [cytosol] + Succinate [periplasm] | several | - | - | -
succinate transport via proton symport (2 H), periplasmatic | 2 proton [periplasm] + Succinate [periplasm] → 2 proton [cytosol] + Succinate [cytosol] | several | - | - | -
Succinate transport via diffusion, periplasmatic | Succinate [cytosol] ⇌ Succinate [periplasm] | several | - | - | -
Succintate transport via proton symport (3 H), periplasmatic | 3 proton [periplasm] + Succinate [periplasm] → 3 proton [cytosol] + Succinate [cytosol] | several | - | - | -
Succinate diffusion extracellular to periplasm | Succinate [extracellular space] ⇌ Succinate [periplasm] | several | - | - | -
iron (III) dicitrate transport via ABC system, periplasmatic | ATP [cytosol] + 2 Citrate [periplasm] + Fe3+ [periplasm] + Water [cytosol] → ADP [cytosol] + 2 Citrate [cytosol] + Fe3+ [cytosol] + proton [cytosol] + hydrogenphosphate [cytosol] | several | - | - | -
Carboxycelecoxib Glucuronide diffusion extracellular to periplasm | Carboxycelecoxib Glucuronide [extracellular space] ⇌ Carboxycelecoxib Glucuronide [periplasm] | several | - | - | -
Glucuronate transport in via proton symport Carboxycelecoxib Glucuronide, periplasmatic | Carboxycelecoxib Glucuronide [periplasm] + proton [periplasm] → Carboxycelecoxib Glucuronide [cytosol] + proton [cytosol] | several | - | - | -
beta-glucuronidase reaction product export Carboxycelecoxib, periplasmatic | Carboxycelecoxib [cytosol] → Carboxycelecoxib [periplasm] | several | - | - | -
Carboxycelecoxib diffusion extracellular to periplasm | Carboxycelecoxib [extracellular space] ⇌ Carboxycelecoxib [periplasm] | several | - | - | -
Celecoxib Glucuronide diffusion extracellular to periplasm | Celecoxib Glucuronide [extracellular space] ⇌ Celecoxib Glucuronide [periplasm] | several | - | - | -
Glucuronate transport in via proton symport Celecoxib Glucuronide, periplasmatic | Celecoxib Glucuronide [periplasm] + proton [periplasm] → Celecoxib Glucuronide [cytosol] + proton [cytosol] | several | - | - | -
beta-glucuronidase reaction product export Celecoxib, periplasmatic | Celecoxib [cytosol] → Celecoxib [periplasm] | several | - | - | -
Celecoxib diffusion extracellular to periplasm | Celecoxib [extracellular space] ⇌ Celecoxib [periplasm] | several | - | - | -
beta-glucuronidase reaction product export Clopidogrel Carboxylic Acid, periplasmatic | Clopidogrel Carboxylic Acid [cytosol] → Clopidogrel Carboxylic Acid [periplasm] | several | - | - | -
Clopidogrel Carboxylic Acid diffusion extracellular to periplasm | Clopidogrel Carboxylic Acid [extracellular space] ⇌ Clopidogrel Carboxylic Acid [periplasm] | several | - | - | -
Clopidogrel Acyl-Beta-D-Glucuronide diffusion extracellular to periplasm | Clopidogrel Acyl-Beta-D-Glucuronide [extracellular space] ⇌ Clopidogrel Acyl-Beta-D-Glucuronide [periplasm] | several | - | - | -
Glucuronate transport in via proton symport Clopidogrel Acyl-Beta-D-Glucuronide, periplasmatic | Clopidogrel Acyl-Beta-D-Glucuronide [periplasm] + proton [periplasm] → Clopidogrel Acyl-Beta-D-Glucuronide [cytosol] + proton [cytosol] | several | - | - | -
Chloride diffusion extracellular to periplasm | Chloride [extracellular space] ⇌ Chloride [periplasm] | several | - | - | -
Major Facilitator(MFS) TCDB:2.A.1.14.6, periplasmatic | Chloride [periplasm] ⇌ Chloride [cytosol] | several | - | - | -
carbon dioxide diffusion extracellular to periplasm | Carbon dioxide [extracellular space] ⇌ Carbon dioxide [periplasm] | several | - | - | -
CO2 Transporter via Diffusion, periplasmatic | Carbon dioxide [periplasm] ⇌ Carbon dioxide [cytosol] | several | - | - | -
Co2+ diffusion extracellular to periplasm | Co2+ [extracellular space] ⇌ Co2+ [periplasm] | several | - | - | -
cobalt transport in/out via permease (no H+), periplasmatic | Co2+ [cytosol] ⇌ Co2+ [periplasm] | several | - | - | -
L-Carnitine diffusion extracellular to periplasm | L-Carnitine [extracellular space] ⇌ L-Carnitine [periplasm] | several | - | - | -
Carnitine/butyrobetaine antiporter, periplasmatic | L-Carnitine [periplasm] + gamma-butyrobetaine [cytosol] ⇌ L-Carnitine [cytosol] + gamma-butyrobetaine [periplasm] | several | - | - | -
gamma-butyrobetaine diffusion extracellular to periplasm | gamma-butyrobetaine [extracellular space] ⇌ gamma-butyrobetaine [periplasm] | several | - | - | -
beta-glucuronidase reaction product export cerivastatin-M1, periplasmatic | cerivastatin-M1 [cytosol] → cerivastatin-M1 [periplasm] | several | - | - | -
cerivastatin-M1 diffusion extracellular to periplasm | cerivastatin-M1 [extracellular space] ⇌ cerivastatin-M1 [periplasm] | several | - | - | -
beta-glucuronidase reaction product export cerivastatin-M23, periplasmatic | cerivastatin-M23 [cytosol] → cerivastatin-M23 [periplasm] | several | - | - | -
cerivastatin-M23 diffusion extracellular to periplasm | cerivastatin-M23 [extracellular space] ⇌ cerivastatin-M23 [periplasm] | several | - | - | -
cytosine diffusion extracellular to periplasm | cytosine [extracellular space] ⇌ cytosine [periplasm] | several | - | - | -
cytosine transport in via proton symport, periplasmatic | cytosine [periplasm] + proton [periplasm] → cytosine [cytosol] + proton [cytosol] | several | - | - | -
crotonobetaine diffusion extracellular to periplasm | crotonobetaine [extracellular space] ⇌ crotonobetaine [periplasm] | several | - | - | -
Crotonobetaine transport, periplasmatic | crotonobetaine [cytosol] → crotonobetaine [periplasm] | several | - | - | -
Cu2+ diffusion extracellular to periplasm | Cu2+ [extracellular space] ⇌ Cu2+ [periplasm] | several | - | - | -
Copper transport via ABC system, periplasmatic | ATP [cytosol] + Cu2+ [periplasm] + Water [cytosol] → ADP [cytosol] + Cu2+ [cytosol] + proton [cytosol] + hydrogenphosphate [cytosol] | several | - | - | -
Copper export via ATPase, periplasmatic | ATP [cytosol] + Cu2+ [cytosol] + Water [cytosol] → ADP [cytosol] + Cu2+ [periplasm] + proton [cytosol] + hydrogenphosphate [cytosol] | several | - | - | -
cerivastatin-M1-glucuronide diffusion extracellular to periplasm | cerivastatin-M1-glucuronide [extracellular space] ⇌ cerivastatin-M1-glucuronide [periplasm] | several | - | - | -
Glucuronate transport in via proton symport cerivastatin-M1-glucuronide, periplasmatic | cerivastatin-M1-glucuronide [periplasm] + proton [periplasm] → cerivastatin-M1-glucuronide [cytosol] + proton [cytosol] | several | - | - | -
cerivastatin-M23-glucuronide diffusion extracellular to periplasm | cerivastatin-M23-glucuronide [extracellular space] ⇌ cerivastatin-M23-glucuronide [periplasm] | several | - | - | -
Glucuronate transport in via proton symport cerivastatin-M23-glucuronide, periplasmatic | cerivastatin-M23-glucuronide [periplasm] + proton [periplasm] → cerivastatin-M23-glucuronide [cytosol] + proton [cytosol] | several | - | - | -